Biotin metabolism in an organism or community that the file does not name
Subsystem of model (segrelab/GEM-atcc27126), a genome-scale metabolic model of an organism or community that the file does not name. It holds 7 reactions and 5 genes.
The model file names no subsystems; reactions are grouped by the subsystem or pathway that their identifiers have in BiGG, VMH, KEGG or MetaCyc, so a group may be only a fragment of its pathway.

1. Biotin:CoA ligase (AMP-forming), EC 6.3.4.15, 6.3.4.9, 6.3.4.10, 6.2.1.11, 6.3.4.11
   ATP + BIOT -> PPi + Biotinyl-5-AMP  (cytosol)
   Genes: MASE_RS16455
   Rhea 31118; KEGG R01074; MetaNetX MNXR138107, MNXR96208

2. Biotinyl-5'-AMP:apo-[carboxylase] ligase (AMP-forming), EC 6.3.4.15, 6.3.4.9, 6.3.4.10, 6.3.4.11
   Biotinyl-5-AMP + Apo-[carboxylase] <-> AMP + H+ + Holo-[carboxylase]  (cytosol)
   Genes: MASE_RS16455
   KEGG R05145; MetaNetX MNXR142232, MNXR109352

3. 6-Carboxyhexanoyl-CoA:L-alanine C-carboxyhexanoyltransferase (decarboxylating), EC 2.3.1.47
   L-Alanine + H+ + Pimeloyl-CoA -> CoA + CO2 + 8-Amino-7-oxononanoate  (cytosol)
   Genes: MASE_RS06250
   Rhea 20715, 42291; KEGG R03210; MetaNetX MNXR95854

4. S-Adenosyl-L-methionine:8-amino-7-oxononanoate aminotransferase, EC 2.6.1.62
   S-Adenosyl-L-methionine + 8-Amino-7-oxononanoate <-> 7-8-Diaminononanoate + S-Adenosyl-4-methylthio-2-oxobutanoate  (cytosol)
   Genes: MASE_RS06240
   Rhea 16864; KEGG R03231; MetaNetX MNXR95806

5. 7,8-Diaminononanoate:carbon-dioxide cyclo-ligase, EC 6.3.3.3
   ATP + CO2 + 7-8-Diaminononanoate -> ADP + Phosphate + 3 H+ + Dethiobiotin  (cytosol)
   Genes: MASE_RS06260
   Rhea 15806, 15808; KEGG R03182; MetaNetX MNXR97180

6. pimelyl-[acyl-carrier protein] methyl ester hydrolase, EC 3.1.1.85
   H2O + O-[S-(6-methoxycarbonylhexanoyl)pantetheine-4'-phosphoryl]-L-serine(1-) residue <-> Methanol + 7-Hydroxy-7-oxoheptanoyl-[acyl-carrier protein]  (cytosol)
   Genes: MASE_RS19215
   Rhea 42701, 42703; KEGG R09725; MetaNetX MNXR103041

7. RXN-11484, EC 2.3.1.47
   L-Alanine + H+ + 7-Hydroxy-7-oxoheptanoyl-[acyl-carrier protein] -> CO2 + 8-Amino-7-oxononanoate + ACP  (cytosol)
   Genes: MASE_RS06250
   Rhea 42289; KEGG R10124; MetaNetX MNXR95855

Genes: MASE_RS16455, MASE_RS06240, MASE_RS06260, MASE_RS06250, MASE_RS19215